# Metabolic pathways - Legionella pneumophila subsp. pneumophila LPE509 (part 3 of 6)
KEGG pathway lpu01100
Organism: Legionella pneumophila subsp. pneumophila LPE509 (Prokaryotes > Bacteria > other Gammaproteobacteria > Legionella)
Genes are placed on KEGG's reference pathway by orthology. The organism may not use every step.

Phosphatidylethanolamine (PE) biosynthesis, PA => PS => PE (module M00093, complete in this genome)
Step 2: CDP-diacylglycerol <=> Phosphatidylserine. CDP-diacylglycerol + L-Serine <=> CMP + Phosphatidylserine (R01800, EC 2.7.8.8). Catalysed by CDP-diacylglycerol---serine O-phosphatidyltransferase: LPE509_02745.
Step 3: Phosphatidylserine <=> Phosphatidylethanolamine. Phosphatidylserine <=> Phosphatidylethanolamine + CO2 (R02055, EC 4.1.1.65). Catalysed by phosphatidylserine decarboxylase: LPE509_00032.

Arginine biosynthesis, ornithine => arginine (module M00844, complete in this genome)
Step 1: Carbamoyl phosphate + L-Ornithine <=> L-Citrulline. Carbamoyl phosphate + L-Ornithine <=> Orthophosphate + L-Citrulline (R01398, EC 2.1.3.3). Catalysed by ornithine carbamoyltransferase: LPE509_02721.
Step 2: L-Citrulline + L-Aspartate <=> N-(L-Arginino)succinate. ATP + L-Citrulline + L-Aspartate <=> AMP + Diphosphate + N-(L-Arginino)succinate (R01954, EC 6.3.4.5). Catalysed by argininosuccinate synthase: LPE509_02723.
Step 3: N-(L-Arginino)succinate <=> L-Arginine + Fumarate. N-(L-Arginino)succinate <=> Fumarate + L-Arginine (R01086, EC 4.3.2.1). Catalysed by argininosuccinate lyase: LPE509_02722.

CMP-Leg5Ac7Ac biosynthesis, UDP-BacNAc4NAc => CMP-Leg5Ac7Ac (module M01011, complete in this genome)
Step 1: UDP-N,N'-diacetylbacillosamine <=> 2,4-Diacetamido-2,4,6-trideoxy-D-mannopyranose. UDP-N,N'-diacetylbacillosamine + H2O <=> UDP + 2,4-Diacetamido-2,4,6-trideoxy-D-mannopyranose (R10187, EC 3.2.1.184). Catalysed by GDP/UDP-N,N'-diacetylbacillosamine 2-epimerase (hydrolysing): LPE509_02458.
Step 2: 2,4-Diacetamido-2,4,6-trideoxy-D-mannopyranose <=> N,N'-Diacetyllegionaminate. 2,4-Diacetamido-2,4,6-trideoxy-D-mannopyranose + Phosphoenolpyruvate + H2O <=> N,N'-Diacetyllegionaminate + Orthophosphate (R10304, EC 2.5.1.101). Catalysed by N,N'-diacetyllegionaminate synthase: LPE509_02459.
Step 3: N,N'-Diacetyllegionaminate <=> CMP-N,N'-diacetyllegionaminate. CTP + N,N'-Diacetyllegionaminate <=> CMP-N,N'-diacetyllegionaminate + Diphosphate (R10182, EC 2.7.7.82). Catalysed by CMP-N,N'-diacetyllegionaminic acid synthase: LPE509_02460.

GDP-Man biosynthesis, Fru-6P => GDP-Man (module M01000, complete in this genome)
Step 1: D-Fructose 6-phosphate <=> D-Mannose 6-phosphate. D-Mannose 6-phosphate <=> D-Fructose 6-phosphate (R00772, EC 5.3.1.8). Catalysed by mannose-1-phosphate guanylyltransferase / mannose-6-phosphate isomerase: LPE509_00138.
Step 2: D-Mannose 6-phosphate <=> D-Mannose 1-phosphate (R01818, EC 5.4.2.8). Catalysed by phosphomannomutase / phosphoglucomutase: LPE509_00575.
Step 3: D-Mannose 1-phosphate <=> GDP-mannose. GTP + D-Mannose 1-phosphate <=> Diphosphate + GDP-mannose (R00885, EC 2.7.7.13). Catalysed by mannose-1-phosphate guanylyltransferase / mannose-6-phosphate isomerase: LPE509_00138.

C10-C20 isoprenoid biosynthesis, bacteria (module M00364, complete in this genome)
Step 1: Dimethylallyl diphosphate + Isopentenyl diphosphate <=> Geranyl diphosphate. Dimethylallyl diphosphate + Isopentenyl diphosphate <=> Diphosphate + Geranyl diphosphate (R01658, EC 2.5.1.1). Catalysed by farnesyl diphosphate synthase: LPE509_00759.
Step 2: Geranyl diphosphate + Isopentenyl diphosphate <=> trans,trans-Farnesyl diphosphate. Geranyl diphosphate + Isopentenyl diphosphate <=> Diphosphate + trans,trans-Farnesyl diphosphate (R02003, EC 2.5.1.10). Catalysed by farnesyl diphosphate synthase: LPE509_00759.
Step 3: trans,trans-Farnesyl diphosphate + Isopentenyl diphosphate <=> Geranylgeranyl diphosphate. Reaction R02061. No gene is listed for this step.

Glutathione biosynthesis, glutamate => glutathione (module M00118, complete in this genome)
Step 1: L-Glutamate <=> gamma-L-Glutamyl-L-cysteine. ATP + L-Glutamate + L-Cysteine <=> ADP + Orthophosphate + gamma-L-Glutamyl-L-cysteine (R00894, EC 6.3.2.2). Catalysed by glutamate---cysteine ligase: LPE509_01338; glutamate---cysteine ligase / carboxylate-amine ligase: LPE509_00304, LPE509_02602.
Step 2: gamma-L-Glutamyl-L-cysteine <=> Glutathione. ATP + gamma-L-Glutamyl-L-cysteine + Glycine <=> ADP + Orthophosphate + Glutathione (R00497, EC 6.3.2.3). Catalysed by glutathione synthase: LPE509_01339.

Phosphate acetyltransferase-acetate kinase pathway, acetyl-CoA => acetate (module M00579, complete in this genome)
Step 1: Acetyl-CoA <=> Acetyl phosphate. Acetyl-CoA + Orthophosphate <=> CoA + Acetyl phosphate (R00230, EC 2.3.1.8). Catalysed by phosphate acetyltransferase: LPE509_00829, LPE509_01099.
Step 2: Acetyl phosphate <=> Acetate. ATP + Acetate <=> ADP + Acetyl phosphate (R00315, EC 2.7.2.1). Catalysed by acetate kinase: LPE509_00828.

Proline degradation, proline => glutamate (module M00970, complete in this genome)
Step 1: L-Proline <=> (S)-1-Pyrroline-5-carboxylate. L-Proline + Quinone <=> (S)-1-Pyrroline-5-carboxylate + Hydroquinone (R01253, EC 1.5.5.2). Catalysed by RHH-type transcriptional regulator, proline utilization regulon repressor / proline dehydrogenase / delta 1-pyrroline-5-carboxylate dehydrogenase: LPE509_01498.
Step 2: (S)-1-Pyrroline-5-carboxylate <=> L-Glutamate 5-semialdehyde. L-Glutamate 5-semialdehyde <=> (S)-1-Pyrroline-5-carboxylate + H2O (R03314). Non-enzymatic.
Step 3: L-Glutamate 5-semialdehyde <=> L-Glutamate. L-Glutamate 5-semialdehyde + NADP+ + H2O <=> L-Glutamate + NADPH + H+ (R13148, EC 1.2.1.88). Catalysed by RHH-type transcriptional regulator, proline utilization regulon repressor / proline dehydrogenase / delta 1-pyrroline-5-carboxylate dehydrogenase: LPE509_01498.

Reductive citrate cycle (Arnon-Buchanan cycle) (module M00173, partly present)
Step 1: Acetyl-CoA <=> Pyruvate. Reaction R01196 (LPE509_02262, LPE509_02261), as in the alternative to steps 1-3 of module M00307.
Step 2: Pyruvate <=> Phosphoenolpyruvate. ATP + Pyruvate + H2O <=> AMP + Phosphoenolpyruvate + Orthophosphate (R00199, EC 2.7.9.2). Catalysed by pyruvate, water dikinase: LPE509_02413.
Step 3: Phosphoenolpyruvate <=> Oxaloacetate. Orthophosphate + Oxaloacetate <=> H2O + Phosphoenolpyruvate + CO2 (R00345, EC 4.1.1.31). Catalysed by phosphoenolpyruvate carboxylase: LPE509_01592.
Alternative to steps 2-3: Pyruvate <=> Oxaloacetate. ATP + Pyruvate + HCO3- <=> ADP + Orthophosphate + Oxaloacetate (R00344, EC 6.4.1.1). Catalysed by pyruvate carboxylase subunit A: LPE509_00366; pyruvate carboxylase subunit B: LPE509_02757.
Step 4: Oxaloacetate <=> (S)-Malate. Reaction R00342 (LPE509_00733), as in step 10 of module M00009.
Step 5: (S)-Malate <=> Fumarate. Reaction R01082 (LPE509_00073), as in step 9 of module M00009.
Step 6: Fumarate <=> Succinate. Reaction R02164 (LPE509_02684, LPE509_02683, LPE509_02686, LPE509_02685), as in step 8 of module M00009.
Step 7: Succinate <=> Succinyl-CoA. Reaction R00405 (LPE509_02679, LPE509_02680), as in step 7 of module M00009.
Step 8: Succinyl-CoA <=> 2-Oxoglutarate. Reaction R01197 (LPE509_02262, LPE509_02261), as in the alternative to steps 4-5 of module M00009.
Step 9: 2-Oxoglutarate <=> Isocitrate. Reaction R00267 (LPE509_02401), as in step 3 of module M00009.
Step 10: Isocitrate <=> cis-Aconitate. Reaction R01900 (LPE509_01503), as in step 2 of module M00009.
Step 11: cis-Aconitate <=> Citrate. Reaction R01325 (LPE509_01503), as in step 2 of module M00009.
Step 12: Citrate <=> (3S)-Citryl-CoA. Reaction R01322. No gene is listed for this step.
Step 13: (3S)-Citryl-CoA <=> Oxaloacetate + Acetyl-CoA. Reaction R00354. No gene is listed for this step.

Tetrahydrofolate biosynthesis, GTP => THF (module M00126, partly present)
Step 1: GTP <=> Formamidopyrimidine nucleoside triphosphate. Reaction R00428 (LPE509_00263), as in step 1 of module M00988.
Step 2: Formamidopyrimidine nucleoside triphosphate <=> 2,5-Diaminopyrimidine nucleoside triphosphate. Reaction R05046 (LPE509_00263), as in step 2 of module M00988.
Step 3: 2,5-Diaminopyrimidine nucleoside triphosphate <=> 2,5-Diamino-6-(5'-triphosphoryl-3',4'-trihydroxy-2'-oxopentyl)-amino-4-oxopyrimidine. Reaction R05048 (LPE509_00263), as in step 3 of module M00988.
Step 4: 2,5-Diamino-6-(5'-triphosphoryl-3',4'-trihydroxy-2'-oxopentyl)-amino-4-oxopyrimidine <=> 7,8-Dihydroneopterin 3'-triphosphate. Reaction R04639 (LPE509_00263), as in step 4 of module M00988.
Step 5: 7,8-Dihydroneopterin 3'-triphosphate <=> Dihydroneopterin phosphate. Reaction R04638. No gene is listed for this step.
Step 6: Dihydroneopterin phosphate <=> 7,8-Dihydroneopterin. Reaction R04621. No gene is listed for this step.
Step 7: 7,8-Dihydroneopterin <=> 6-(Hydroxymethyl)-7,8-dihydropterin. 7,8-Dihydroneopterin <=> Glycolaldehyde + 6-(Hydroxymethyl)-7,8-dihydropterin (R03504, EC 4.1.2.25). Catalysed by 7,8-dihydroneopterin aldolase/epimerase/oxygenase: LPE509_01151.
Step 8: 6-(Hydroxymethyl)-7,8-dihydropterin <=> 6-Hydroxymethyl-7,8-dihydropterin diphosphate. ATP + 6-(Hydroxymethyl)-7,8-dihydropterin <=> AMP + 6-Hydroxymethyl-7,8-dihydropterin diphosphate (R03503, EC 2.7.6.3). Catalysed by 2-amino-4-hydroxy-6-hydroxymethyldihydropteridine diphosphokinase: LPE509_01663.
Step 9: From the product of step 7: 6-(Hydroxymethyl)-7,8-dihydropterin <=> Dihydropteroate. 6-(Hydroxymethyl)-7,8-dihydropterin + 4-Aminobenzoate <=> Dihydropteroate + H2O (R03066, EC 2.5.1.15). Catalysed by dihydropteroate synthase: LPE509_00235.
Step 10: From the product of step 8: 6-Hydroxymethyl-7,8-dihydropterin diphosphate <=> Dihydropteroate. 6-Hydroxymethyl-7,8-dihydropterin diphosphate + 4-Aminobenzoate <=> Diphosphate + Dihydropteroate (R03067, EC 2.5.1.15). Catalysed by dihydropteroate synthase: LPE509_00235.
Step 11: Dihydropteroate <=> Dihydrofolate. ATP + Dihydropteroate + L-Glutamate <=> ADP + Orthophosphate + Dihydrofolate (R02237, EC 6.3.2.12, 6.3.2.17). Catalysed by dihydrofolate synthase / folylpolyglutamate synthase: LPE509_01861.
Step 12: Dihydrofolate <=> Tetrahydrofolate. Tetrahydrofolate + NAD+ <=> Dihydrofolate + NADH + H+ (R00936, EC 1.5.1.3). Catalysed by dihydrofolate reductase: LPE509_02919. Alternatively: Tetrahydrofolate + NADP+ <=> Dihydrofolate + NADPH + H+ (R00939, EC 1.5.1.3). Catalysed by dihydrofolate reductase: LPE509_02919.

De novo purine biosynthesis, PRPP + glutamine => IMP (module M00048, partly present)
Step 1: 5-Phospho-alpha-D-ribose 1-diphosphate + L-Glutamine <=> 5-Phosphoribosylamine. 5-Phosphoribosylamine + Diphosphate + L-Glutamate <=> L-Glutamine + 5-Phospho-alpha-D-ribose 1-diphosphate + H2O (R01072, EC 2.4.2.14). Catalysed by amidophosphoribosyltransferase: LPE509_01520.
Step 2: 5-Phosphoribosylamine <=> 5'-Phosphoribosylglycinamide. ATP + 5-Phosphoribosylamine + Glycine <=> ADP + Orthophosphate + 5'-Phosphoribosylglycinamide (R04144, EC 6.3.4.13). Catalysed by phosphoribosylamine---glycine ligase: LPE509_01521.
Step 3: 5'-Phosphoribosylglycinamide <=> 5'-Phosphoribosyl-N-formylglycinamide. 10-Formyltetrahydrofolate + 5'-Phosphoribosylglycinamide <=> Tetrahydrofolate + 5'-Phosphoribosyl-N-formylglycinamide (R04325, EC 2.1.2.2). Catalysed by phosphoribosylglycinamide formyltransferase 1: LPE509_01522.
Step 4: 5'-Phosphoribosyl-N-formylglycinamide <=> 2-(Formamido)-N1-(5'-phosphoribosyl)acetamidine. ATP + 5'-Phosphoribosyl-N-formylglycinamide + L-Glutamine + H2O <=> ADP + Orthophosphate + 2-(Formamido)-N1-(5'-phosphoribosyl)acetamidine + L-Glutamate (R04463, EC 6.3.5.3). Catalysed by phosphoribosylformylglycinamidine synthase subunit PurQ / glutaminase: LPE509_01518; phosphoribosylformylglycinamidine synthase subunit PurL: LPE509_01516.
Step 5: 2-(Formamido)-N1-(5'-phosphoribosyl)acetamidine <=> Aminoimidazole ribotide. ATP + 2-(Formamido)-N1-(5'-phosphoribosyl)acetamidine <=> ADP + Orthophosphate + Aminoimidazole ribotide (R04208, EC 6.3.3.1). Catalysed by phosphoribosylformylglycinamidine cyclo-ligase: LPE509_01517.
Step 6: Aminoimidazole ribotide <=> 5-Carboxyamino-1-(5-phospho-D-ribosyl)imidazole. ATP + Aminoimidazole ribotide + HCO3- <=> ADP + Orthophosphate + 5-Carboxyamino-1-(5-phospho-D-ribosyl)imidazole (R07404, EC 6.3.4.18). Catalysed by 5-(carboxyamino)imidazole ribonucleotide synthase: LPE509_03009.
Step 7: 5-Carboxyamino-1-(5-phospho-D-ribosyl)imidazole <=> 1-(5-Phospho-D-ribosyl)-5-amino-4-imidazolecarboxylate (R07405, EC 5.4.99.18). Catalysed by 5-(carboxyamino)imidazole ribonucleotide mutase: LPE509_03008.
Step 8: 1-(5-Phospho-D-ribosyl)-5-amino-4-imidazolecarboxylate <=> 1-(5'-Phosphoribosyl)-5-amino-4-(N-succinocarboxamide)-imidazole. ATP + 1-(5-Phospho-D-ribosyl)-5-amino-4-imidazolecarboxylate + L-Aspartate <=> ADP + Orthophosphate + 1-(5'-Phosphoribosyl)-5-amino-4-(N-succinocarboxamide)-imidazole (R04591, EC 6.3.2.6). Catalysed by phosphoribosylaminoimidazole-succinocarboxamide synthase: LPE509_01519.
Step 9: 1-(5'-Phosphoribosyl)-5-amino-4-(N-succinocarboxamide)-imidazole <=> 1-(5'-Phosphoribosyl)-5-amino-4-imidazolecarboxamide. 1-(5'-Phosphoribosyl)-5-amino-4-(N-succinocarboxamide)-imidazole <=> Fumarate + 1-(5'-Phosphoribosyl)-5-amino-4-imidazolecarboxamide (R04559, EC 4.3.2.2). Catalysed by adenylosuccinate lyase: LPE509_02418.
Step 10: 1-(5'-Phosphoribosyl)-5-amino-4-imidazolecarboxamide <=> 1-(5'-Phosphoribosyl)-5-formamido-4-imidazolecarboxamide. 10-Formyltetrahydrofolate + 1-(5'-Phosphoribosyl)-5-amino-4-imidazolecarboxamide <=> Tetrahydrofolate + 1-(5'-Phosphoribosyl)-5-formamido-4-imidazolecarboxamide (R04560, EC 2.1.2.3). Catalysed by phosphoribosylaminoimidazolecarboxamide formyltransferase / IMP cyclohydrolase: LPE509_02762.
Step 11: 1-(5'-Phosphoribosyl)-5-formamido-4-imidazolecarboxamide <=> IMP. IMP + H2O <=> 1-(5'-Phosphoribosyl)-5-formamido-4-imidazolecarboxamide (R01127, EC 3.5.4.10). Catalysed by phosphoribosylaminoimidazolecarboxamide formyltransferase / IMP cyclohydrolase: LPE509_02762.

KDO2-lipid A biosynthesis, Raetz pathway, LpxL-LpxM type (module M00060, partly present)
Step 1: UDP-N-acetyl-alpha-D-glucosamine <=> UDP-3-O-(3-hydroxytetradecanoyl)-N-acetylglucosamine. (3R)-3-Hydroxytetradecanoyl-[acyl-carrier protein] + UDP-N-acetyl-alpha-D-glucosamine <=> Acyl-carrier protein + UDP-3-O-(3-hydroxytetradecanoyl)-N-acetylglucosamine (R04567, EC 2.3.1.129). Catalysed by UDP-N-acetylglucosamine acyltransferase: LPE509_00067, LPE509_02706.
Step 2: UDP-3-O-(3-hydroxytetradecanoyl)-N-acetylglucosamine <=> UDP-3-O-(3-hydroxytetradecanoyl)-D-glucosamine. UDP-3-O-(3-hydroxytetradecanoyl)-N-acetylglucosamine + H2O <=> UDP-3-O-(3-hydroxytetradecanoyl)-D-glucosamine + Acetate (R04587, EC 3.5.1.108). Catalysed by UDP-3-O-[3-hydroxymyristoyl] N-acetylglucosamine deacetylase: LPE509_00428.
Step 3: UDP-3-O-(3-hydroxytetradecanoyl)-D-glucosamine <=> UDP-2,3-bis(3-hydroxytetradecanoyl)glucosamine. UDP-3-O-(3-hydroxytetradecanoyl)-D-glucosamine + (3R)-3-Hydroxytetradecanoyl-[acyl-carrier protein] <=> UDP-2,3-bis(3-hydroxytetradecanoyl)glucosamine + Acyl-carrier protein (R04550, EC 2.3.1.191). Catalysed by UDP-3-O-[3-hydroxymyristoyl] glucosamine N-acyltransferase: LPE509_00066, LPE509_02708, LPE509_03139.
Step 4: UDP-2,3-bis(3-hydroxytetradecanoyl)glucosamine <=> Lipid X. UDP-2,3-bis(3-hydroxytetradecanoyl)glucosamine + H2O <=> UMP + Lipid X (R04549, EC 3.6.1.54). Catalysed by UDP-2,3-diacylglucosamine hydrolase: LPE509_01650.
Step 5: UDP-2,3-bis(3-hydroxytetradecanoyl)glucosamine + Lipid X <=> Lipid A disaccharide. UDP-2,3-bis(3-hydroxytetradecanoyl)glucosamine + Lipid X <=> UDP + Lipid A disaccharide (R04606, EC 2.4.1.182). Catalysed by lipid-A-disaccharide synthase: LPE509_00065, LPE509_01832.
Step 6: Lipid A disaccharide <=> 2,3,2'3'-Tetrakis(3-hydroxytetradecanoyl)-D-glucosaminyl-1,6-beta-D-glucosamine 1,4'-bisphosphate. ATP + Lipid A disaccharide <=> ADP + 2,3,2'3'-Tetrakis(3-hydroxytetradecanoyl)-D-glucosaminyl-1,6-beta-D-glucosamine 1,4'-bisphosphate (R04657, EC 2.7.1.130). Catalysed by tetraacyldisaccharide 4'-kinase: LPE509_01369.
Step 7: 2,3,2'3'-Tetrakis(3-hydroxytetradecanoyl)-D-glucosaminyl-1,6-beta-D-glucosamine 1,4'-bisphosphate <=> 3-Deoxy-D-manno-octulosonyl-lipid IV(A). 2,3,2'3'-Tetrakis(3-hydroxytetradecanoyl)-D-glucosaminyl-1,6-beta-D-glucosamine 1,4'-bisphosphate + CMP-3-deoxy-D-manno-octulosonate <=> 3-Deoxy-D-manno-octulosonyl-lipid IV(A) + CMP (R04658, EC 2.4.99.12). Catalysed by 3-deoxy-D-manno-octulosonic-acid transferase: LPE509_00748.
Step 8: 3-Deoxy-D-manno-octulosonyl-lipid IV(A) <=> KDO2-lipid IVA. 3-Deoxy-D-manno-octulosonyl-lipid IV(A) + CMP-3-deoxy-D-manno-octulosonate <=> KDO2-lipid IVA + CMP (R05074, EC 2.4.99.13). Catalysed by 3-deoxy-D-manno-octulosonic-acid transferase: LPE509_00748.
Step 9: KDO2-lipid IVA <=> Lauroyl-KDO2-lipid IV(A). Dodecanoyl-[acyl-carrier protein] + KDO2-lipid IVA <=> Lauroyl-KDO2-lipid IV(A) + Acyl-carrier protein (R05146, EC 2.3.1.241). Catalysed by Kdo2-lipid IVA lauroyltransferase/acyltransferase: LPE509_00069, LPE509_00070, LPE509_02871.
Step 10: Lauroyl-KDO2-lipid IV(A) <=> KDO2-lipid A. Reaction R05075. No gene is listed for this step.

Pentose phosphate pathway (Pentose phosphate cycle) (module M00004, partly present)
Step 1: beta-D-Glucose 6-phosphate <=> D-Glucono-1,5-lactone 6-phosphate. Reaction R02736 (LPE509_02806), as in step 1 of module M00008. Alternatively: beta-D-Glucose 6-phosphate + NAD+ <=> D-Glucono-1,5-lactone 6-phosphate + NADH + H+ (R10907, EC 1.1.1.363). Catalysed by glucose-6-phosphate 1-dehydrogenase: LPE509_02806.
Step 2: D-Glucono-1,5-lactone 6-phosphate <=> 6-Phospho-D-gluconate. Reaction R02035 (LPE509_02805), as in step 2 of module M00008.
Step 3: 6-Phospho-D-gluconate <=> D-Ribulose 5-phosphate. Reaction R01528 or R10221. No gene is listed for this step.
Step 4: D-Ribulose 5-phosphate <=> D-Xylulose 5-phosphate (R01529, EC 5.1.3.1). Catalysed by ribulose-phosphate 3-epimerase: LPE509_02549.
Step 5: From the product of step 3: D-Ribulose 5-phosphate <=> D-Ribose 5-phosphate. D-Ribose 5-phosphate <=> D-Ribulose 5-phosphate (R01056, EC 5.3.1.6). Catalysed by ribose 5-phosphate isomerase A: LPE509_03145.
Step 6: D-Ribose 5-phosphate + D-Xylulose 5-phosphate <=> Sedoheptulose 7-phosphate + D-Glyceraldehyde 3-phosphate. Sedoheptulose 7-phosphate + D-Glyceraldehyde 3-phosphate <=> D-Ribose 5-phosphate + D-Xylulose 5-phosphate (R01641, EC 2.2.1.1). Catalysed by transketolase: LPE509_03097.
Step 7: Sedoheptulose 7-phosphate + D-Glyceraldehyde 3-phosphate <=> D-Erythrose 4-phosphate + D-Fructose 6-phosphate. Reaction R08575. No gene is listed for this step.
Step 8: D-Erythrose 4-phosphate + D-Xylulose 5-phosphate <=> D-Fructose 6-phosphate + D-Glyceraldehyde 3-phosphate. D-Fructose 6-phosphate + D-Glyceraldehyde 3-phosphate <=> D-Erythrose 4-phosphate + D-Xylulose 5-phosphate (R01067, EC 2.2.1.1). Catalysed by transketolase: LPE509_03097.
Step 9: D-Fructose 6-phosphate <=> alpha-D-Glucose 6-phosphate. Reaction R13199 (LPE509_02452), as in step 2 of module M00001.
Step 10: alpha-D-Glucose 6-phosphate <=> beta-D-Glucose 6-phosphate (R02739, EC 5.3.1.9). Catalysed by glucose-6-phosphate isomerase: LPE509_02452.

Riboflavin biosynthesis, plants and bacteria, GTP => riboflavin/FMN/FAD (module M00125, partly present)
Step 1: GTP <=> 2,5-Diamino-6-(5-phospho-D-ribosylamino)pyrimidin-4(3H)-one. GTP + 4 H2O <=> Formate + 2,5-Diamino-6-(5-phospho-D-ribosylamino)pyrimidin-4(3H)-one + 2 Orthophosphate (R00425, EC 3.5.4.25). Catalysed by 3,4-dihydroxy 2-butanone 4-phosphate synthase / GTP cyclohydrolase II: LPE509_01986.
Step 2: 2,5-Diamino-6-(5-phospho-D-ribosylamino)pyrimidin-4(3H)-one <=> 5-Amino-6-(5'-phosphoribosylamino)uracil. 2,5-Diamino-6-(5-phospho-D-ribosylamino)pyrimidin-4(3H)-one + H2O <=> 5-Amino-6-(5'-phosphoribosylamino)uracil + Ammonia (R03459, EC 3.5.4.26). Catalysed by diaminohydroxyphosphoribosylaminopyrimidine deaminase / 5-amino-6-(5-phosphoribosylamino)uracil reductase: LPE509_01988.
Step 3: 5-Amino-6-(5'-phosphoribosylamino)uracil <=> 5-Amino-6-(5'-phospho-D-ribitylamino)uracil. 5-Amino-6-(5'-phospho-D-ribitylamino)uracil + NADP+ <=> 5-Amino-6-(5'-phosphoribosylamino)uracil + NADPH + H+ (R03458, EC 1.1.1.193). Catalysed by diaminohydroxyphosphoribosylaminopyrimidine deaminase / 5-amino-6-(5-phosphoribosylamino)uracil reductase: LPE509_01988.
Step 4: 5-Amino-6-(5'-phospho-D-ribitylamino)uracil <=> 5-Amino-6-(1-D-ribitylamino)uracil. Reaction R07280. No gene is listed for this step.
Step 5: New starting compound: D-Ribulose 5-phosphate <=> L-3,4-Dihydroxybutan-2-one 4-phosphate. D-Ribulose 5-phosphate <=> L-3,4-Dihydroxybutan-2-one 4-phosphate + Formate (R07281, EC 4.1.99.12). Catalysed by 3,4-dihydroxy 2-butanone 4-phosphate synthase / GTP cyclohydrolase II: LPE509_01986.
Step 6: 5-Amino-6-(1-D-ribitylamino)uracil + L-3,4-Dihydroxybutan-2-one 4-phosphate <=> 6,7-Dimethyl-8-(D-ribityl)lumazine. 5-Amino-6-(1-D-ribitylamino)uracil + L-3,4-Dihydroxybutan-2-one 4-phosphate <=> 6,7-Dimethyl-8-(D-ribityl)lumazine + 2 H2O + Orthophosphate (R04457, EC 2.5.1.78). Catalysed by 6,7-dimethyl-8-ribityllumazine synthase: LPE509_01985.
Step 7: 6,7-Dimethyl-8-(D-ribityl)lumazine <=> Riboflavin. 2 6,7-Dimethyl-8-(D-ribityl)lumazine <=> Riboflavin + 5-Amino-6-(1-D-ribitylamino)uracil (R00066, EC 2.5.1.9). Catalysed by riboflavin synthase: LPE509_01987.
Step 8: Riboflavin <=> FMN. ATP + Riboflavin <=> ADP + FMN (R00549, EC 2.7.1.26). Catalysed by riboflavin kinase / FMN adenylyltransferase: LPE509_02274.
Step 9: FMN <=> FAD. ATP + FMN <=> Diphosphate + FAD (R00161, EC 2.7.7.2). Catalysed by riboflavin kinase / FMN adenylyltransferase: LPE509_02274.

Leucine degradation, leucine => acetoacetate + acetyl-CoA (module M00036, partly present)
Step 1: L-Leucine <=> 4-Methyl-2-oxopentanoate. Reaction R01090. No gene is listed for this step.
Step 2: 4-Methyl-2-oxopentanoate + Enzyme N6-(lipoyl)lysine => [Dihydrolipoyllysine-residue (2-methylpropanoyl)transferase] S-(3-methylbutanoyl)dihydrolipoyllysine. 4-Methyl-2-oxopentanoate + Thiamin diphosphate <=> 3-Methyl-1-hydroxybutyl-ThPP + CO2 (R07601, EC 1.2.4.4). Catalysed by 2-oxoisovalerate dehydrogenase E1 component subunit alpha: LPE509_01643; 2-oxoisovalerate dehydrogenase E1 component subunit beta: LPE509_01642; 2-oxoisovalerate dehydrogenase E1 component: LPE509_00460. Then: 3-Methyl-1-hydroxybutyl-ThPP + Enzyme N6-(lipoyl)lysine <=> [Dihydrolipoyllysine-residue (2-methylpropanoyl)transferase] S-(3-methylbutanoyl)dihydrolipoyllysine + Thiamin diphosphate (R07602, EC 1.2.4.4). Catalysed by 2-oxoisovalerate dehydrogenase E1 component subunit alpha: LPE509_01643; 2-oxoisovalerate dehydrogenase E1 component subunit beta: LPE509_01642; 2-oxoisovalerate dehydrogenase E1 component: LPE509_00460.
Step 3: [Dihydrolipoyllysine-residue (2-methylpropanoyl)transferase] S-(3-methylbutanoyl)dihydrolipoyllysine <=> 3-Methylbutanoyl-CoA + Enzyme N6-(dihydrolipoyl)lysine. 3-Methylbutanoyl-CoA + Enzyme N6-(dihydrolipoyl)lysine <=> CoA + [Dihydrolipoyllysine-residue (2-methylpropanoyl)transferase] S-(3-methylbutanoyl)dihydrolipoyllysine (R04097, EC 2.3.1.168). Catalysed by 2-oxoisovalerate dehydrogenase E2 component (dihydrolipoyl transacylase): LPE509_01641.
Step 4: Enzyme N6-(dihydrolipoyl)lysine <=> Enzyme N6-(lipoyl)lysine. Reaction R07618 (LPE509_01700), as in step 6 of module M00009.
Step 5: From the product of step 3: 3-Methylbutanoyl-CoA <=> 3-Methylcrotonyl-CoA. 3-Methylbutanoyl-CoA + FAD <=> 3-Methylcrotonyl-CoA + FADH2 (R04095, EC 1.3.8.4). Catalysed by isovaleryl-CoA dehydrogenase: LPE509_01363.
Step 6: 3-Methylcrotonyl-CoA <=> 3-Methylglutaconyl-CoA. ATP + 3-Methylcrotonyl-CoA + HCO3- <=> ADP + Orthophosphate + 3-Methylglutaconyl-CoA (R04138, EC 6.4.1.4). Catalysed by 3-methylcrotonyl-CoA carboxylase alpha subunit: LPE509_01358; 3-methylcrotonyl-CoA carboxylase beta subunit: LPE509_01360.
Step 7: 3-Methylglutaconyl-CoA <=> (S)-3-Hydroxy-3-methylglutaryl-CoA. (S)-3-Hydroxy-3-methylglutaryl-CoA <=> 3-Methylglutaconyl-CoA + H2O (R02085, EC 4.2.1.18). Catalysed by methylglutaconyl-CoA hydratase: LPE509_01359.
Step 8: (S)-3-Hydroxy-3-methylglutaryl-CoA <=> Acetoacetate. (S)-3-Hydroxy-3-methylglutaryl-CoA <=> Acetyl-CoA + Acetoacetate (R01360, EC 4.1.3.4). Catalysed by hydroxymethylglutaryl-CoA lyase: LPE509_01357.

Ubiquinone biosynthesis, prokaryotes, chorismate (+ polyprenyl-PP) => ubiquinol (module M00117, partly present)
Step 1: Chorismate <=> 4-Hydroxybenzoate. Reaction R01302. No gene is listed for this step.
Step 2: 4-Hydroxybenzoate + all-trans-Polyprenyl diphosphate <=> 4-Hydroxy-3-polyprenylbenzoate. all-trans-Polyprenyl diphosphate + 4-Hydroxybenzoate <=> 4-Hydroxy-3-polyprenylbenzoate + Diphosphate (R05000, EC 2.5.1.39). Catalysed by 4-hydroxybenzoate polyprenyltransferase: LPE509_01773.
Step 3: 4-Hydroxy-3-polyprenylbenzoate <=> 2-Polyprenylphenol. 2-Polyprenylphenol + CO2 <=> 4-Hydroxy-3-polyprenylbenzoate (R04985, EC 4.1.1.98). Catalysed by 4-hydroxy-3-polyprenylbenzoate decarboxylase: LPE509_00078; flavin prenyltransferase: LPE509_00142.
Step 4: 2-Polyprenylphenol <=> 2-Polyprenyl-6-hydroxyphenol. Reaction R08768. No gene is listed for this step.
Step 5: 2-Polyprenyl-6-hydroxyphenol <=> 2-Polyprenyl-6-methoxyphenol. 2-Polyprenyl-6-hydroxyphenol + S-Adenosyl-L-methionine <=> 2-Polyprenyl-6-methoxyphenol + S-Adenosyl-L-homocysteine (R08769, EC 2.1.1.222). Catalysed by 2-polyprenyl-6-hydroxyphenyl methylase / 3-demethylubiquinone-9 3-methyltransferase: LPE509_01495.
Step 6: 2-Polyprenyl-6-methoxyphenol <=> 2-Methoxy-6-all-trans-polyprenyl-1,4-benzoquinol. 2-Polyprenyl-6-methoxyphenol + Oxygen <=> 2-Methoxy-6-all-trans-polyprenyl-1,4-benzoquinol + H2O (R12658, EC 1.14.13.-). Catalysed by 2-octaprenyl-6-methoxyphenol hydroxylase: LPE509_03161.
Step 7: 2-Methoxy-6-all-trans-polyprenyl-1,4-benzoquinol <=> 5-Methoxy-2-methyl-3-(all-trans-polyprenyl)benzene-1,4-diol. S-Adenosyl-L-methionine + 2-Methoxy-6-all-trans-polyprenyl-1,4-benzoquinol <=> S-Adenosyl-L-homocysteine + 5-Methoxy-2-methyl-3-(all-trans-polyprenyl)benzene-1,4-diol (R09737, EC 2.1.1.201). Catalysed by demethylmenaquinone methyltransferase / 2-methoxy-6-polyprenyl-1,4-benzoquinol methylase: LPE509_00119.
Step 8: 5-Methoxy-2-methyl-3-(all-trans-polyprenyl)benzene-1,4-diol <=> 3-Demethylubiquinol. 5-Methoxy-2-methyl-3-(all-trans-polyprenyl)benzene-1,4-diol + Reduced acceptor + Oxygen <=> 3-Demethylubiquinol + Acceptor + H2O (R12067, EC 1.14.99.60). Catalysed by 3-demethoxyubiquinol 3-hydroxylase: LPE509_03216.
Step 9: 3-Demethylubiquinol <=> Ubiquinol. S-Adenosyl-L-methionine + 3-Demethylubiquinol <=> S-Adenosyl-L-homocysteine + Ubiquinol (R12657, EC 2.1.1.64). Catalysed by 2-polyprenyl-6-hydroxyphenyl methylase / 3-demethylubiquinone-9 3-methyltransferase: LPE509_01495.

De novo pyrimidine biosynthesis, glutamine (+ PRPP) => UMP (module M00051, partly present)
Step 1: L-Glutamine <=> Carbamoyl phosphate. 2 ATP + L-Glutamine + HCO3- + H2O <=> 2 ADP + Orthophosphate + L-Glutamate + Carbamoyl phosphate (R00575, EC 6.3.5.5). Catalysed by carbamoyl-phosphate synthase large subunit: LPE509_00409; carbamoyl-phosphate synthase small subunit: LPE509_01157.
Step 2: Carbamoyl phosphate <=> N-Carbamoyl-L-aspartate. Carbamoyl phosphate + L-Aspartate <=> Orthophosphate + N-Carbamoyl-L-aspartate (R01397, EC 2.1.3.2). Catalysed by aspartate carbamoyltransferase catalytic subunit: LPE509_02636.
Step 3: N-Carbamoyl-L-aspartate <=> (S)-Dihydroorotate. (S)-Dihydroorotate + H2O <=> N-Carbamoyl-L-aspartate (R01993, EC 3.5.2.3). Catalysed by dihydroorotase: LPE509_00042.
Step 4: (S)-Dihydroorotate <=> Orotate. (S)-Dihydroorotate + Quinone <=> Orotate + Hydroquinone (R01868, EC 1.3.5.2). Catalysed by dihydroorotate dehydrogenase: LPE509_01366.
Step 5: Orotate + 5-Phospho-alpha-D-ribose 1-diphosphate <=> Orotidine 5'-phosphate. Orotidine 5'-phosphate + Diphosphate <=> Orotate + 5-Phospho-alpha-D-ribose 1-diphosphate (R01870, EC 2.4.2.10). Catalysed by orotate phosphoribosyltransferase: LPE509_01961.
Step 6: Orotidine 5'-phosphate <=> UMP. Orotidine 5'-phosphate <=> UMP + CO2 (R00965, EC 4.1.1.23). Catalysed by orotidine-5'-phosphate decarboxylase: LPE509_01778.

Pyridoxal phosphate biosynthesis, erythrose-4P => pyridoxal-P (module M00124, partly present)
Step 1: D-Erythrose 4-phosphate <=> 4-Phospho-D-erythronate. Reaction R01825. No gene is listed for this step.
Step 2: 4-Phospho-D-erythronate <=> 2-Oxo-3-hydroxy-4-phosphobutanoate. 4-Phospho-D-erythronate + NAD+ <=> 2-Oxo-3-hydroxy-4-phosphobutanoate + NADH + H+ (R04210, EC 1.1.1.290). Catalysed by erythronate-4-phosphate dehydrogenase: LPE509_02293.
Step 3: 2-Oxo-3-hydroxy-4-phosphobutanoate <=> O-Phospho-4-hydroxy-L-threonine. O-Phospho-4-hydroxy-L-threonine + 2-Oxoglutarate <=> 2-Oxo-3-hydroxy-4-phosphobutanoate + L-Glutamate (R05085, EC 2.6.1.52). Catalysed by phosphoserine aminotransferase: LPE509_01785.
Step 4: O-Phospho-4-hydroxy-L-threonine <=> 2-Amino-3-oxo-4-phosphonooxybutyrate. O-Phospho-4-hydroxy-L-threonine + NAD+ <=> 2-Amino-3-oxo-4-phosphonooxybutyrate + NADH + H+ (R05681, EC 1.1.1.262). Catalysed by 4-hydroxythreonine-4-phosphate dehydrogenase: LPE509_02920.
Step 5: 2-Amino-3-oxo-4-phosphonooxybutyrate <=> 3-Amino-2-oxopropyl phosphate. 2-Amino-3-oxo-4-phosphonooxybutyrate <=> 3-Amino-2-oxopropyl phosphate + CO2 (R07406, EC 1.1.1.262). Catalysed by 4-hydroxythreonine-4-phosphate dehydrogenase: LPE509_02920.
Step 6: 3-Amino-2-oxopropyl phosphate <=> Pyridoxine phosphate. 3-Amino-2-oxopropyl phosphate + 1-Deoxy-D-xylulose 5-phosphate <=> Pyridoxine phosphate + Orthophosphate + 2 H2O (R05838, EC 2.6.99.2). Catalysed by pyridoxine 5-phosphate synthase: LPE509_02263.
Step 7: Pyridoxine phosphate <=> Pyridoxal phosphate. Pyridoxine phosphate + Oxygen <=> Hydrogen peroxide + Pyridoxal phosphate (R00278, EC 1.4.3.5). Catalysed by pyridoxamine 5'-phosphate oxidase: LPE509_00963, LPE509_02678.

Tyrosine degradation, tyrosine => homogentisate (module M00044, partly present)
Step 1: L-Tyrosine <=> 3-(4-Hydroxyphenyl)pyruvate. L-Tyrosine + 2-Oxoglutarate <=> 3-(4-Hydroxyphenyl)pyruvate + L-Glutamate (R00734, EC 2.6.1.1, 2.6.1.9). Catalysed by aspartate aminotransferase: LPE509_00517, LPE509_03168; histidinol-phosphate aminotransferase: LPE509_01184, LPE509_01968.
Step 2: 3-(4-Hydroxyphenyl)pyruvate <=> Homogentisate. 3-(4-Hydroxyphenyl)pyruvate + Oxygen <=> Homogentisate + CO2 (R02521, EC 1.13.11.27). Catalysed by 4-hydroxyphenylpyruvate dioxygenase: LPE509_00812.
Step 3: Homogentisate <=> 4-Maleylacetoacetate. Homogentisate + Oxygen <=> 4-Maleylacetoacetate (R02519, EC 1.13.11.5). Catalysed by homogentisate 1,2-dioxygenase: LPE509_01923.
Step 4: 4-Maleylacetoacetate <=> 4-Fumarylacetoacetate (R03181, EC 5.2.1.2). Catalysed by maleylacetoacetate isomerase: LPE509_00810.
Step 5: 4-Fumarylacetoacetate <=> Acetoacetate + Fumarate. Acetoacetate + Fumarate <=> 4-Fumarylacetoacetate + H2O (R01364, EC 3.7.1.2). Catalysed by fumarylacetoacetate (FAA) hydrolase: LPE509_00811.

C5 isoprenoid biosynthesis, mevalonate pathway (module M00095, partly present)
Step 1: Acetyl-CoA <=> Acetoacetyl-CoA. Reaction R00238 (LPE509_01362, LPE509_01599, LPE509_01850), as in step 28 of module M00087.
Step 2: Acetoacetyl-CoA + Acetyl-CoA <=> (S)-3-Hydroxy-3-methylglutaryl-CoA. Reaction R01978. No gene is listed for this step.
Step 3: (S)-3-Hydroxy-3-methylglutaryl-CoA <=> (R)-Mevalonate. Reaction R02082. No gene is listed for this step.
Step 4: (R)-Mevalonate <=> (R)-5-Phosphomevalonate. ATP + (R)-Mevalonate <=> ADP + (R)-5-Phosphomevalonate (R02245, EC 2.7.1.36). Catalysed by mevalonate kinase: LPE509_01139.
Step 5: (R)-5-Phosphomevalonate <=> (R)-5-Diphosphomevalonate. Reaction R03245. No gene is listed for this step.
Step 6: (R)-5-Diphosphomevalonate <=> Isopentenyl diphosphate. ATP + (R)-5-Diphosphomevalonate <=> ADP + Orthophosphate + Isopentenyl diphosphate + CO2 (R01121, EC 4.1.1.33). Catalysed by diphosphomevalonate decarboxylase: LPE509_01138.
Step 7: Isopentenyl diphosphate <=> Dimethylallyl diphosphate (R01123, EC 5.3.3.2). Catalysed by isopentenyl-diphosphate Delta-isomerase: LPE509_01127.

Ketone body biosynthesis, acetyl-CoA => acetoacetate/3-hydroxybutyrate/acetone (module M00088, partly present)
Step 1: Acetyl-CoA <=> Acetoacetyl-CoA. Reaction R00238 (LPE509_01362, LPE509_01599, LPE509_01850), as in step 28 of module M00087.
Step 2: Acetoacetyl-CoA + Acetyl-CoA <=> (S)-3-Hydroxy-3-methylglutaryl-CoA. Reaction R01978. No gene is listed for this step.
